Metabolic pathways - Spirosoma pollinicola (part 4 of 8)
KEGG pathway spir01100
Organism: Spirosoma pollinicola (Prokaryotes > Bacteria > Bacteroidota > Spirosoma)
Projected from a reference pathway through KEGG orthologs, so not all of it need apply to this organism.

Menaquinone biosynthesis, chorismate (+ polyprenyl-PP) => menaquinol (module M00116, partly present)
Step 8: 1,4-Dihydroxy-2-naphthoate + all-trans-Polyprenyl diphosphate <=> Demethylmenaquinol. all-trans-Polyprenyl diphosphate + 1,4-Dihydroxy-2-naphthoate <=> Demethylmenaquinol + Diphosphate + CO2 (R10757, EC 2.5.1.74). Catalysed by 1,4-dihydroxy-2-naphthoate polyprenyltransferase: CWM47_24855.
Step 9: Demethylmenaquinol <=> Menaquinol. Demethylmenaquinol + S-Adenosyl-L-methionine <=> Menaquinol + S-Adenosyl-L-homocysteine (R09736, EC 2.1.1.163). Catalysed by demethylmenaquinone methyltransferase / 2-methoxy-6-polyprenyl-1,4-benzoquinol methylase: CWM47_24185.

C5 isoprenoid biosynthesis, non-mevalonate pathway (module M00096, partly present)
Step 1: D-Glyceraldehyde 3-phosphate + Pyruvate <=> 1-Deoxy-D-xylulose 5-phosphate. Pyruvate + D-Glyceraldehyde 3-phosphate <=> 1-Deoxy-D-xylulose 5-phosphate + CO2 (R05636, EC 2.2.1.7). Catalysed by 1-deoxy-D-xylulose-5-phosphate synthase: CWM47_10440.
Step 2: 1-Deoxy-D-xylulose 5-phosphate <=> 2-C-Methyl-D-erythritol 4-phosphate. 2-C-Methyl-D-erythritol 4-phosphate + NADP+ <=> 1-Deoxy-D-xylulose 5-phosphate + NADPH + H+ (R05688, EC 1.1.1.267). Catalysed by 1-deoxy-D-xylulose-5-phosphate reductoisomerase: CWM47_27635.
Step 3: 2-C-Methyl-D-erythritol 4-phosphate <=> 4-(Cytidine 5'-diphospho)-2-C-methyl-D-erythritol. 2-C-Methyl-D-erythritol 4-phosphate + CTP <=> 4-(Cytidine 5'-diphospho)-2-C-methyl-D-erythritol + Diphosphate (R05633, EC 2.7.7.60). Catalysed by 2-C-methyl-D-erythritol 4-phosphate cytidylyltransferase: CWM47_25085.
Step 4: 4-(Cytidine 5'-diphospho)-2-C-methyl-D-erythritol <=> 2-Phospho-4-(cytidine 5'-diphospho)-2-C-methyl-D-erythritol. 4-(Cytidine 5'-diphospho)-2-C-methyl-D-erythritol + ATP <=> 2-Phospho-4-(cytidine 5'-diphospho)-2-C-methyl-D-erythritol + ADP (R05634, EC 2.7.1.148). Catalysed by 4-diphosphocytidyl-2-C-methyl-D-erythritol kinase: CWM47_26305.
Step 5: 2-Phospho-4-(cytidine 5'-diphospho)-2-C-methyl-D-erythritol <=> 2-C-Methyl-D-erythritol 2,4-cyclodiphosphate. 2-Phospho-4-(cytidine 5'-diphospho)-2-C-methyl-D-erythritol <=> 2-C-Methyl-D-erythritol 2,4-cyclodiphosphate + CMP (R05637, EC 4.6.1.12). Catalysed by 2-C-methyl-D-erythritol 2,4-cyclodiphosphate synthase: CWM47_24750.
Step 6: 2-C-Methyl-D-erythritol 2,4-cyclodiphosphate <=> 1-Hydroxy-2-methyl-2-butenyl 4-diphosphate. 2-C-Methyl-D-erythritol 2,4-cyclodiphosphate + 2 Reduced ferredoxin <=> 1-Hydroxy-2-methyl-2-butenyl 4-diphosphate + H2O + 2 Oxidized ferredoxin (R08689, EC 1.17.7.1). Catalysed by (E)-4-hydroxy-3-methylbut-2-enyl-diphosphate synthase: ispG (CWM47_07405). Alternatively: 1-Hydroxy-2-methyl-2-butenyl 4-diphosphate + H2O + Oxidized flavodoxin <=> 2-C-Methyl-D-erythritol 2,4-cyclodiphosphate + Reduced flavodoxin (R10859, EC 1.17.7.3). Catalysed by (E)-4-hydroxy-3-methylbut-2-enyl-diphosphate synthase: ispG.
Step 7: 1-Hydroxy-2-methyl-2-butenyl 4-diphosphate <=> Isopentenyl diphosphate. 1-Hydroxy-2-methyl-2-butenyl 4-diphosphate + 2 Reduced ferredoxin + 2 H+ <=> Isopentenyl diphosphate + 2 Oxidized ferredoxin + H2O (R05884, EC 1.17.7.4). Catalysed by 4-hydroxy-3-methylbut-2-en-1-yl diphosphate reductase: CWM47_15190.
Step 8: Isopentenyl diphosphate <=> Dimethylallyl diphosphate. Reaction R01123. No gene is listed for this step.

Pimeloyl-ACP biosynthesis, BioC-BioH pathway, malonyl-ACP => pimeloyl-ACP (module M00572, partly present)
Step 1: Malonyl-[acyl-carrier protein] <=> Malonyl-[acp] methyl ester. Reaction R09543. No gene is listed for this step.
Step 2: Malonyl-[acp] methyl ester <=> 3-Ketoglutaryl-[acp] methyl ester. Malonyl-[acp] methyl ester + Malonyl-[acyl-carrier protein] <=> 3-Ketoglutaryl-[acp] methyl ester + CO2 + Acyl-carrier protein (R10115, EC 2.3.1.179). Catalysed by 3-oxoacyl-[acyl-carrier-protein] synthase II: CWM47_06605, fabF, CWM47_22830, CWM47_22840.
Step 3: 3-Ketoglutaryl-[acp] methyl ester <=> 3-Hydroxyglutaryl-[acp] methyl ester. 3-Ketoglutaryl-[acp] methyl ester + NADPH + H+ <=> 3-Hydroxyglutaryl-[acp] methyl ester + NADP+ (R10116, EC 1.1.1.100). Catalysed by 3-oxoacyl-[acyl-carrier protein] reductase: CWM47_00750, CWM47_02630, fabG, CWM47_09205, CWM47_09510, CWM47_16050.
Step 4: 3-Hydroxyglutaryl-[acp] methyl ester <=> Enoylglutaryl-[acp] methyl ester. 3-Hydroxyglutaryl-[acp] methyl ester <=> Enoylglutaryl-[acp] methyl ester + H2O (R10117, EC 4.2.1.59). Catalysed by 3-hydroxyacyl-[acyl-carrier-protein] dehydratase: CWM47_06610, CWM47_22835.
Step 5: Enoylglutaryl-[acp] methyl ester <=> Glutaryl-[acp] methyl ester. Enoylglutaryl-[acp] methyl ester + NADPH + H+ <=> Glutaryl-[acp] methyl ester + NADP+ (R10118, EC 1.3.1.10). Catalysed by enoyl-[acyl-carrier protein] reductase I: CWM47_16305.
Step 6: Glutaryl-[acp] methyl ester <=> 3-Ketopimeloyl-[acp] methyl ester. Glutaryl-[acp] methyl ester + Malonyl-[acyl-carrier protein] <=> 3-Ketopimeloyl-[acp] methyl ester + CO2 + Acyl-carrier protein (R10119, EC 2.3.1.179). Catalysed by 3-oxoacyl-[acyl-carrier-protein] synthase II: CWM47_06605, fabF, CWM47_22830, CWM47_22840.
Step 7: 3-Ketopimeloyl-[acp] methyl ester <=> 3-Hydroxypimeloyl-[acp] methyl ester. 3-Ketopimeloyl-[acp] methyl ester + NADPH + H+ <=> 3-Hydroxypimeloyl-[acp] methyl ester + NADP+ (R10120, EC 1.1.1.100). Catalysed by 3-oxoacyl-[acyl-carrier protein] reductase: CWM47_00750, CWM47_02630, fabG, CWM47_09205, CWM47_09510, CWM47_16050.
Step 8: 3-Hydroxypimeloyl-[acp] methyl ester <=> Enoylpimeloyl-[acp] methyl ester. 3-Hydroxypimeloyl-[acp] methyl ester <=> Enoylpimeloyl-[acp] methyl ester + H2O (R10121, EC 4.2.1.59). Catalysed by 3-hydroxyacyl-[acyl-carrier-protein] dehydratase: CWM47_06610, CWM47_22835.
Step 9: Enoylpimeloyl-[acp] methyl ester <=> Pimeloyl-[acyl-carrier protein] methyl ester. Enoylpimeloyl-[acp] methyl ester + NADPH + H+ <=> Pimeloyl-[acyl-carrier protein] methyl ester + NADP+ (R10122, EC 1.3.1.10). Catalysed by enoyl-[acyl-carrier protein] reductase I: CWM47_16305.
Step 10: Pimeloyl-[acyl-carrier protein] methyl ester <=> Pimeloyl-[acyl-carrier protein]. Reaction R09725. No gene is listed for this step.

Siroheme biosynthesis, glutamyl-tRNA => siroheme (module M00846, partly present)
Step 1: L-Glutamyl-tRNA(Glu) <=> (S)-4-Amino-5-oxopentanoate. Reaction R04109 (CWM47_22520), as in step 2 of module M00121.
Step 2: (S)-4-Amino-5-oxopentanoate <=> 5-Aminolevulinate. Reaction R02272 (hemL), as in step 3 of module M00121.
Step 3: 5-Aminolevulinate <=> Porphobilinogen. Reaction R00036 (CWM47_33630), as in step 4 of module M00121.
Step 4: Porphobilinogen <=> Hydroxymethylbilane. Reaction R00084 (CWM47_25985), as in step 5 of module M00121.
Step 5: Hydroxymethylbilane <=> Uroporphyrinogen III. Reaction R03165 (CWM47_06460), as in step 6 of module M00121.
Step 6: Uroporphyrinogen III <=> Precorrin 2. 2 S-Adenosyl-L-methionine + Uroporphyrinogen III <=> 2 S-Adenosyl-L-homocysteine + Precorrin 2 (R03194, EC 2.1.1.107). Catalysed by uroporphyrin-III C-methyltransferase: cobA (CWM47_11030), cobA (CWM47_14665).
Step 7: Precorrin 2 <=> Sirohydrochlorin. Precorrin 2 + NAD+ <=> Sirohydrochlorin + NADH + H+ (R03947, EC 1.3.1.76). Catalysed by precorrin-2 dehydrogenase: CWM47_09020.
Step 8: Sirohydrochlorin <=> Siroheme. Reaction R02864. No gene is listed for this step.

Arginine biosynthesis, glutamate => acetylcitrulline => arginine (module M00845, partly present)
Step 1: L-Glutamate <=> N-Acetyl-L-glutamate. Reaction R00259 (CWM47_34790), as in step 1 of module M00028.
Step 2: N-Acetyl-L-glutamate <=> N-Acetyl-L-glutamate 5-phosphate. Reaction R02649 (argB), as in step 2 of module M00028.
Step 3: N-Acetyl-L-glutamate 5-phosphate <=> N-Acetyl-L-glutamate 5-semialdehyde. Reaction R03443 (CWM47_09460), as in step 3 of module M00028.
Step 4: N-Acetyl-L-glutamate 5-semialdehyde <=> N-Acetylornithine. Reaction R02283 (CWM47_19060), as in step 4 of module M00028.
Step 5: N-Acetylornithine + Carbamoyl phosphate <=> N-Acetyl-L-citrulline. Reaction R07245. No gene is listed for this step.
Step 6: N-Acetyl-L-citrulline <=> L-Citrulline. N-Acetyl-L-citrulline + H2O <=> Acetate + L-Citrulline (R09107, EC 3.5.1.16). Catalysed by acetylornithine deacetylase: CWM47_12975.
Step 7: L-Citrulline + L-Aspartate <=> N-(L-Arginino)succinate. ATP + L-Citrulline + L-Aspartate <=> AMP + Diphosphate + N-(L-Arginino)succinate (R01954, EC 6.3.4.5). Catalysed by argininosuccinate synthase: CWM47_09470.
Step 8: N-(L-Arginino)succinate <=> L-Arginine + Fumarate. N-(L-Arginino)succinate <=> Fumarate + L-Arginine (R01086, EC 4.3.2.1). Catalysed by argininosuccinate lyase: argH (CWM47_12370).

De novo pyrimidine biosynthesis, glutamine (+ PRPP) => UMP (module M00051, partly present)
Step 1: L-Glutamine <=> Carbamoyl phosphate. 2 ATP + L-Glutamine + HCO3- + H2O <=> 2 ADP + Orthophosphate + L-Glutamate + Carbamoyl phosphate (R00575, EC 6.3.5.5). Catalysed by carbamoyl-phosphate synthase large subunit: CWM47_16735; carbamoyl-phosphate synthase small subunit: CWM47_15665.
Step 2: Carbamoyl phosphate <=> N-Carbamoyl-L-aspartate. Carbamoyl phosphate + L-Aspartate <=> Orthophosphate + N-Carbamoyl-L-aspartate (R01397, EC 2.1.3.2). Catalysed by aspartate carbamoyltransferase catalytic subunit: CWM47_12485.
Step 3: N-Carbamoyl-L-aspartate <=> (S)-Dihydroorotate. (S)-Dihydroorotate + H2O <=> N-Carbamoyl-L-aspartate (R01993, EC 3.5.2.3). Catalysed by dihydroorotase: CWM47_22165, CWM47_22185, CWM47_24625, CWM47_33625.
Step 4: (S)-Dihydroorotate <=> Orotate. (S)-Dihydroorotate + Quinone <=> Orotate + Hydroquinone (R01868, EC 1.3.5.2). Catalysed by dihydroorotate dehydrogenase: CWM47_16105.
Step 5: Orotate + 5-Phospho-alpha-D-ribose 1-diphosphate <=> Orotidine 5'-phosphate. Orotidine 5'-phosphate + Diphosphate <=> Orotate + 5-Phospho-alpha-D-ribose 1-diphosphate (R01870, EC 2.4.2.10). Catalysed by orotate phosphoribosyltransferase: CWM47_19310.
Step 6: Orotidine 5'-phosphate <=> UMP. Orotidine 5'-phosphate <=> UMP + CO2 (R00965, EC 4.1.1.23). Catalysed by orotidine-5'-phosphate decarboxylase: pyrF (CWM47_09325).

Leucine degradation, leucine => acetoacetate + acetyl-CoA (module M00036, partly present)
Step 1: L-Leucine <=> 4-Methyl-2-oxopentanoate. L-Leucine + 2-Oxoglutarate <=> 4-Methyl-2-oxopentanoate + L-Glutamate (R01090, EC 2.6.1.42). Catalysed by branched-chain amino acid aminotransferase: CWM47_03720, CWM47_10430, CWM47_29835.
Step 2: 4-Methyl-2-oxopentanoate + Enzyme N6-(lipoyl)lysine => [Dihydrolipoyllysine-residue (2-methylpropanoyl)transferase] S-(3-methylbutanoyl)dihydrolipoyllysine. Reaction R07601 then R07602. No gene is listed for this step.
Step 3: [Dihydrolipoyllysine-residue (2-methylpropanoyl)transferase] S-(3-methylbutanoyl)dihydrolipoyllysine <=> 3-Methylbutanoyl-CoA + Enzyme N6-(dihydrolipoyl)lysine. Reaction R04097. No gene is listed for this step.
Step 4: Enzyme N6-(dihydrolipoyl)lysine <=> Enzyme N6-(lipoyl)lysine. Reaction R07618 (lpdA), as in step 6 of module M00009.
Step 5: From the product of step 3: 3-Methylbutanoyl-CoA <=> 3-Methylcrotonyl-CoA. 3-Methylbutanoyl-CoA + FAD <=> 3-Methylcrotonyl-CoA + FADH2 (R04095, EC 1.3.8.7). Catalysed by acyl-CoA dehydrogenase: CWM47_19425.
Step 6: 3-Methylcrotonyl-CoA <=> 3-Methylglutaconyl-CoA. ATP + 3-Methylcrotonyl-CoA + HCO3- <=> ADP + Orthophosphate + 3-Methylglutaconyl-CoA (R04138, EC 6.4.1.4). Catalysed by 3-methylcrotonyl-CoA carboxylase beta subunit: CWM47_26530.
Step 7: 3-Methylglutaconyl-CoA <=> (S)-3-Hydroxy-3-methylglutaryl-CoA. (S)-3-Hydroxy-3-methylglutaryl-CoA <=> 3-Methylglutaconyl-CoA + H2O (R02085, EC 4.2.1.18). Catalysed by methylglutaconyl-CoA hydratase: CWM47_05315.
Step 8: (S)-3-Hydroxy-3-methylglutaryl-CoA <=> Acetoacetate. (S)-3-Hydroxy-3-methylglutaryl-CoA <=> Acetyl-CoA + Acetoacetate (R01360, EC 4.1.3.4). Catalysed by hydroxymethylglutaryl-CoA lyase: CWM47_18050.

PreQ1 biosynthesis, GTP => 7-Aminomethyl-7-deazaguanine (module M00988, partly present)
Step 1: GTP <=> Formamidopyrimidine nucleoside triphosphate. Reaction R00428 (CWM47_02035), as in step 1 of module M00126.
Step 2: Formamidopyrimidine nucleoside triphosphate <=> 2,5-Diaminopyrimidine nucleoside triphosphate. Reaction R05046 (CWM47_02035), as in step 2 of module M00126.
Step 3: 2,5-Diaminopyrimidine nucleoside triphosphate <=> 2,5-Diamino-6-(5'-triphosphoryl-3',4'-trihydroxy-2'-oxopentyl)-amino-4-oxopyrimidine. Reaction R05048 (CWM47_02035), as in step 3 of module M00126.
Step 4: 2,5-Diamino-6-(5'-triphosphoryl-3',4'-trihydroxy-2'-oxopentyl)-amino-4-oxopyrimidine <=> 7,8-Dihydroneopterin 3'-triphosphate. Reaction R04639 (CWM47_02035), as in step 4 of module M00126.
Step 5: 7,8-Dihydroneopterin 3'-triphosphate <=> 6-Carboxy-5,6,7,8-tetrahydropterin. 7,8-Dihydroneopterin 3'-triphosphate + H2O <=> 6-Carboxy-5,6,7,8-tetrahydropterin + Acetaldehyde + Triphosphate (R09959, EC 4.1.2.50). Catalysed by 6-pyruvoyltetrahydropterin/6-carboxytetrahydropterin synthase: CWM47_02040, CWM47_08555.
Step 6: 6-Carboxy-5,6,7,8-tetrahydropterin <=> 7-Carboxy-7-carbaguanine. 6-Carboxy-5,6,7,8-tetrahydropterin <=> 7-Carboxy-7-carbaguanine + Ammonia (R10002, EC 4.3.99.3). Catalysed by 7-carboxy-7-deazaguanine synthase: CWM47_30715.
Step 7: 7-Carboxy-7-carbaguanine <=> 7-Cyano-7-carbaguanine. Reaction R09978. No gene is listed for this step.
Step 8: 7-Cyano-7-carbaguanine <=> 7-Aminomethyl-7-carbaguanine. Reaction R07605. No gene is listed for this step.

Shikimate pathway, phosphoenolpyruvate + erythrose-4P => chorismate (module M00022, partly present)
Step 1: Phosphoenolpyruvate + D-Erythrose 4-phosphate <=> 2-Dehydro-3-deoxy-D-arabino-heptonate 7-phosphate. Reaction R01826. No gene is listed for this step.
Step 2: 2-Dehydro-3-deoxy-D-arabino-heptonate 7-phosphate <=> 3-Dehydroquinate. 2-Dehydro-3-deoxy-D-arabino-heptonate 7-phosphate <=> 3-Dehydroquinate + Orthophosphate (R03083, EC 4.2.3.4). Catalysed by 3-dehydroquinate synthase: aroB (CWM47_08670), aroB (CWM47_34710).
Step 3: 3-Dehydroquinate <=> 3-Dehydroshikimate. 3-Dehydroquinate <=> 3-Dehydroshikimate + H2O (R03084, EC 4.2.1.10). Catalysed by 3-dehydroquinate dehydratase II: aroQ (CWM47_07525).
Step 4: 3-Dehydroshikimate <=> Shikimate. Reaction R02413. No gene is listed for this step.
Step 5: Shikimate <=> Shikimate 3-phosphate. ATP + Shikimate <=> ADP + Shikimate 3-phosphate (R02412, EC 2.7.1.71). Catalysed by shikimate kinase: CWM47_08030.
Step 6: Shikimate 3-phosphate <=> 5-O-(1-Carboxyvinyl)-3-phosphoshikimate. Phosphoenolpyruvate + Shikimate 3-phosphate <=> Orthophosphate + 5-O-(1-Carboxyvinyl)-3-phosphoshikimate (R03460, EC 2.5.1.19). Catalysed by 3-phosphoshikimate 1-carboxyvinyltransferase: CWM47_25690.
Step 7: 5-O-(1-Carboxyvinyl)-3-phosphoshikimate <=> Chorismate. 5-O-(1-Carboxyvinyl)-3-phosphoshikimate <=> Chorismate + Orthophosphate (R01714, EC 4.2.3.5). Catalysed by chorismate synthase: CWM47_11540.

Trehalose biosynthesis, D-glucose-1P => trehalose (module M00565, partly present)
Step 1: D-Glucose 1-phosphate <=> ADP-glucose. Reaction R00948. No gene is listed for this step.
Step 2: ADP-glucose <=> Amylose. ADP-glucose + Amylose <=> ADP + Amylose (R02421, EC 2.4.1.21). Catalysed by starch synthase: CWM47_04985.
Step 3: Amylose <=> Starch (R02110, EC 2.4.1.18). Catalysed by 1,4-alpha-glucan branching enzyme: CWM47_12245.
Step 4: Starch <=> Maltodextrin. Starch + n H2O <=> (n+1) Maltodextrin (R11261, EC 3.2.1.68). Catalysed by isoamylase: glgX (CWM47_01870).
Step 5: Maltodextrin <=> 1-alpha-D-[(1->4)-alpha-D-Glucosyl](n-1)-alpha-D-glucopyranoside (R01824, EC 5.4.99.15). Catalysed by (1->4)-alpha-D-glucan 1-alpha-D-glucosylmutase: treY (CWM47_05965).
Step 6: 1-alpha-D-[(1->4)-alpha-D-Glucosyl](n-1)-alpha-D-glucopyranoside <=> alpha,alpha-Trehalose. 1-alpha-D-[(1->4)-alpha-D-Glucosyl](n-1)-alpha-D-glucopyranoside + H2O <=> alpha,alpha-Trehalose + Maltodextrin (R11256, EC 3.2.1.141). Catalysed by maltooligosyltrehalose trehalohydrolase: treZ (CWM47_16610), CWM47_18610, CWM47_22335, treZ (CWM47_23500).

Ascorbate biosynthesis, animals, glucose-1P => ascorbate (module M00129, partly present)
Step 1: D-Glucose 1-phosphate <=> UDP-glucose. Reaction R00289 (CWM47_12745, galU), as in step 3 of module M00549.
Step 2: UDP-glucose <=> UDP-glucuronate. Reaction R00286 (CWM47_12215), as in step 1 of module M00999.
Step 3: UDP-glucuronate <=> beta-D-Glucuronoside. Reaction R01383. No gene is listed for this step.
Step 4: beta-D-Glucuronoside <=> D-Glucuronate. H2O + beta-D-Glucuronoside <=> D-Glucuronate + Alcohol (R01478, EC 3.2.1.31). Catalysed by beta-glucuronidase: CWM47_10620.
Step 5: D-Glucuronate <=> L-Gulonate. Reaction R01481. No gene is listed for this step.
Step 6: L-Gulonate <=> L-Gulono-1,4-lactone. L-Gulono-1,4-lactone + H2O <=> L-Gulonate (R02933, EC 3.1.1.17). Catalysed by gluconolactonase: CWM47_06570, CWM47_19585, CWM47_22160, CWM47_24985.
Step 7: L-Gulono-1,4-lactone => Ascorbate. Reaction R03184 then R00647 or R10053. No gene is listed for this step.

Glucuronate degradation, glucuronate => pyruvate + glyceraldehyde-3P (module M00061, partly present)
Step 1: D-Glucuronate <=> D-Fructuronate (R01482, EC 5.3.1.12). Catalysed by glucuronate isomerase: CWM47_30005.
Step 2: D-Fructuronate <=> D-Mannonate. Reaction R02454. No gene is listed for this step.
Step 3: D-Mannonate <=> 2-Dehydro-3-deoxy-D-gluconate. D-Mannonate <=> 2-Dehydro-3-deoxy-D-gluconate + H2O (R05606, EC 4.2.1.8). Catalysed by mannonate dehydratase: uxuA (CWM47_00105), uxuA (CWM47_16555), uxuA (CWM47_30015); mannonate dehydratase: CWM47_22270.
Step 4: 2-Dehydro-3-deoxy-D-gluconate <=> 2-Dehydro-3-deoxy-6-phospho-D-gluconate. Reaction R01541 (CWM47_06795, CWM47_30025), as in step 4 of module M00631.
Step 5: 2-Dehydro-3-deoxy-6-phospho-D-gluconate <=> Pyruvate + D-Glyceraldehyde 3-phosphate. Reaction R05605 (CWM47_06790, CWM47_22235), as in step 5 of module M00631.

Tyrosine degradation, tyrosine => homogentisate (module M00044, partly present)
Step 1: L-Tyrosine <=> 3-(4-Hydroxyphenyl)pyruvate. L-Tyrosine + 2-Oxoglutarate <=> 3-(4-Hydroxyphenyl)pyruvate + L-Glutamate (R00734, EC 2.6.1.1, 2.6.1.9). Catalysed by aspartate aminotransferase: CWM47_05235; histidinol-phosphate aminotransferase: CWM47_08690, CWM47_26780, hisC.
Step 2: 3-(4-Hydroxyphenyl)pyruvate <=> Homogentisate. 3-(4-Hydroxyphenyl)pyruvate + Oxygen <=> Homogentisate + CO2 (R02521, EC 1.13.11.27). Catalysed by 4-hydroxyphenylpyruvate dioxygenase: hppD (CWM47_23435).
Step 3: Homogentisate <=> 4-Maleylacetoacetate. Homogentisate + Oxygen <=> 4-Maleylacetoacetate (R02519, EC 1.13.11.5). Catalysed by homogentisate 1,2-dioxygenase: CWM47_23430.
Step 4: 4-Maleylacetoacetate <=> 4-Fumarylacetoacetate. Reaction R03181. No gene is listed for this step.
Step 5: 4-Fumarylacetoacetate <=> Acetoacetate + Fumarate. Acetoacetate + Fumarate <=> 4-Fumarylacetoacetate + H2O (R01364, EC 3.7.1.2). Catalysed by fumarylacetoacetase: fahA (CWM47_23455).

Pantothenate biosynthesis, valine/L-aspartate => pantothenate (module M00119, partly present)
Step 1: L-Valine <=> 3-Methyl-2-oxobutanoic acid. Reaction R01214 (CWM47_03720, CWM47_10430, CWM47_29835), as in step 5 of module M00019.
Step 2: 3-Methyl-2-oxobutanoic acid <=> 2-Dehydropantoate. 5,10-Methylenetetrahydrofolate + 3-Methyl-2-oxobutanoic acid + H2O <=> Tetrahydrofolate + 2-Dehydropantoate (R01226, EC 2.1.2.11). Catalysed by 3-methyl-2-oxobutanoate hydroxymethyltransferase: panB (CWM47_05260).
Step 3: 2-Dehydropantoate <=> (R)-Pantoate. Reaction R02472. No gene is listed for this step.
Step 4: New starting compound: L-Aspartate <=> beta-Alanine. L-Aspartate <=> beta-Alanine + CO2 (R00489, EC 4.1.1.11). Catalysed by aspartate 1-decarboxylase: CWM47_08620.
Step 5: (R)-Pantoate + beta-Alanine <=> Pantothenate. ATP + (R)-Pantoate + beta-Alanine <=> AMP + Diphosphate + Pantothenate (R02473, EC 6.3.2.1). Catalysed by pantoate--beta-alanine ligase: CWM47_04990.

Assimilatory sulfate reduction, sulfate => H2S (module M00176, partly present)
Step 1: Sulfate <=> Adenylyl sulfate. ATP + Sulfate <=> Diphosphate + Adenylyl sulfate (R00529, EC 2.7.7.4). Catalysed by sulfate adenylyltransferase subunit 1: CWM47_13910; sulfate adenylyltransferase subunit 2: CWM47_13920.
Step 2: Adenylyl sulfate <=> 3'-Phosphoadenylyl sulfate. Reaction R00509. No gene is listed for this step.
Step 3: 3'-Phosphoadenylyl sulfate <=> Sulfite. Thioredoxin + 3'-Phosphoadenylyl sulfate <=> Thioredoxin disulfide + Sulfite + Adenosine 3',5'-bisphosphate (R02021, EC 1.8.4.8). Catalysed by phosphoadenosine phosphosulfate reductase: CWM47_13925.
Step 4: Sulfite <=> Hydrogen sulfide. Hydrogen sulfide + 3 NADP+ + 3 H2O <=> Sulfite + 3 NADPH + 3 H+ (R00858, EC 1.8.1.2). Catalysed by sulfite reductase (NADPH) flavoprotein alpha-component: CWM47_18370. Alternatively: Hydrogen sulfide + 6 Oxidized ferredoxin + 3 H2O <=> Sulfite + 6 Reduced ferredoxin + 6 H+ (R00859, EC 1.8.7.1). Catalysed by sulfite reductase (ferredoxin): CWM47_14660.

Galactonate degradation, De Ley-Doudoroff pathway, galactonate => glycerate-3P (module M00552, partly present)
Step 1: D-Galactonate <=> 2-Dehydro-3-deoxy-D-galactonate. D-Galactonate <=> 2-Dehydro-3-deoxy-D-galactonate + H2O (R03033, EC 4.2.1.6). Catalysed by galactonate dehydratase: CWM47_16540, CWM47_22265, CWM47_22285.
Step 2: 2-Dehydro-3-deoxy-D-galactonate <=> 2-Dehydro-3-deoxy-6-phospho-D-galactonate. ATP + 2-Dehydro-3-deoxy-D-galactonate <=> ADP + 2-Dehydro-3-deoxy-6-phospho-D-galactonate (R03387, EC 2.7.1.58). Catalysed by 2-dehydro-3-deoxygalactonokinase: CWM47_22240.
Step 3: 2-Dehydro-3-deoxy-6-phospho-D-galactonate <=> D-Glyceraldehyde 3-phosphate. Reaction R01064. No gene is listed for this step.
Step 4: D-Glyceraldehyde 3-phosphate <=> 3-Phospho-D-glyceroyl phosphate. Reaction R01061 (CWM47_13810, gap), as in step 6 of module M00001.
Step 5: 3-Phospho-D-glyceroyl phosphate <=> 3-Phospho-D-glycerate. Reaction R01512 (pgk), as in step 7 of module M00001.

Pyrimidine deoxyribonucleotide biosynthesis, UDP => dTTP (module M00938, partly present)
Step 1: UDP <=> dUDP. Reaction R02018 (CWM47_23235, CWM47_11675), as in step 7 of module M00053.
Step 2: dUDP <=> dUTP. Reaction R02331 (CWM47_27185), as in step 8 of module M00053.
Step 3: dUTP <=> dUMP. Reaction R02100. No gene is listed for this step.
Step 4: dUMP <=> dTMP. dUMP + 5,10-Methylenetetrahydrofolate <=> Dihydrofolate + dTMP (R02101, EC 2.1.1.45). Catalysed by thymidylate synthase: CWM47_00725.
Step 5: dTMP <=> dTDP. Reaction R02094. No gene is listed for this step.
Step 6: dTDP <=> dTTP. ATP + dTDP <=> ADP + dTTP (R02093, EC 2.7.4.6). Catalysed by nucleoside-diphosphate kinase: CWM47_27185.

UDP-MurNAc biosynthesis, Fru-6P => UDP-MurNAc (module M00995, partly present)
Step 1: D-Fructose 6-phosphate <=> D-Glucosamine 6-phosphate. L-Glutamine + D-Fructose 6-phosphate <=> L-Glutamate + D-Glucosamine 6-phosphate (R00768, EC 2.6.1.16). Catalysed by glutamine---fructose-6-phosphate transaminase (isomerizing): glmS (CWM47_04980).
Step 2: D-Glucosamine 6-phosphate <=> alpha-D-Glucosamine 1-phosphate. Reaction R02060. No gene is listed for this step.
Step 3: alpha-D-Glucosamine 1-phosphate <=> N-Acetyl-alpha-D-glucosamine 1-phosphate. Reaction R05332. No gene is listed for this step.
Step 4: N-Acetyl-alpha-D-glucosamine 1-phosphate <=> UDP-N-acetyl-alpha-D-glucosamine. Reaction R00416. No gene is listed for this step.
Step 5: UDP-N-acetyl-alpha-D-glucosamine <=> UDP-N-acetyl-3-(1-carboxyvinyl)-D-glucosamine. Phosphoenolpyruvate + UDP-N-acetyl-alpha-D-glucosamine <=> UDP-N-acetyl-3-(1-carboxyvinyl)-D-glucosamine + Orthophosphate (R00660, EC 2.5.1.7). Catalysed by UDP-N-acetylglucosamine 1-carboxyvinyltransferase: murA (CWM47_24365).
Step 6: UDP-N-acetyl-3-(1-carboxyvinyl)-D-glucosamine <=> UDP-N-acetylmuramate. UDP-N-acetylmuramate + NAD+ <=> UDP-N-acetyl-3-(1-carboxyvinyl)-D-glucosamine + NADH + H+ (R03191, EC 1.3.1.98). Catalysed by UDP-N-acetylmuramate dehydrogenase: CWM47_11170. Alternatively: UDP-N-acetylmuramate + NADP+ <=> UDP-N-acetyl-3-(1-carboxyvinyl)-D-glucosamine + NADPH + H+ (R03192, EC 1.3.1.98). Catalysed by UDP-N-acetylmuramate dehydrogenase: CWM47_11170.

Phenylalanine biosynthesis, chorismate => phenylpyruvate => phenylalanine (module M00024, partly present)
Step 1: Chorismate <=> Prephenate (R01715, EC 5.4.99.5). Catalysed by chorismate mutase: CWM47_15545; chorismate mutase / prephenate dehydratase: CWM47_20185.
Step 2: Prephenate <=> Phenylpyruvate. Prephenate <=> Phenylpyruvate + H2O + CO2 (R01373, EC 4.2.1.51). Catalysed by chorismate mutase / prephenate dehydratase: CWM47_20185.
Step 3: Phenylpyruvate <=> L-Phenylalanine. L-Phenylalanine + 2-Oxoglutarate <=> Phenylpyruvate + L-Glutamate (R00694, EC 2.6.1.1, 2.6.1.9). Catalysed by aspartate aminotransferase: CWM47_05235; histidinol-phosphate aminotransferase: CWM47_08690, CWM47_26780, hisC.

Coenzyme M biosynthesis (module M00358, partly present)
Step 1: Phosphoenolpyruvate <=> (2R)-O-Phospho-3-sulfolactate. (2R)-O-Phospho-3-sulfolactate <=> Sulfite + Phosphoenolpyruvate (R07476, EC 4.4.1.19). Catalysed by phosphosulfolactate synthase: CWM47_32745.
Step 2: (2R)-O-Phospho-3-sulfolactate <=> (2R)-3-Sulfolactate. (2R)-O-Phospho-3-sulfolactate + H2O <=> (2R)-3-Sulfolactate + Orthophosphate (R05789, EC 3.1.3.71). Catalysed by 2-phosphosulfolactate phosphatase: CWM47_05175.
Step 3: (2R)-3-Sulfolactate <=> 3-Sulfopyruvate. (2R)-3-Sulfolactate + NAD+ <=> 3-Sulfopyruvate + NADH + H+ (R07136, EC 1.1.1.37). Catalysed by malate dehydrogenase: mdh.
Step 4: 3-Sulfopyruvate <=> Sulfoacetaldehyde. Reaction R05774. No gene is listed for this step.
Step 5: Sulfoacetaldehyde <=> Coenzyme M. Reaction R09153. No gene is listed for this step.

C10-C20 isoprenoid biosynthesis, bacteria (module M00364, partly present)
Step 1: Dimethylallyl diphosphate + Isopentenyl diphosphate <=> Geranyl diphosphate. Dimethylallyl diphosphate + Isopentenyl diphosphate <=> Diphosphate + Geranyl diphosphate (R01658, EC 2.5.1.1). Catalysed by geranylgeranyl diphosphate synthase, type II: CWM47_15605.
Step 2: Geranyl diphosphate + Isopentenyl diphosphate <=> trans,trans-Farnesyl diphosphate. Geranyl diphosphate + Isopentenyl diphosphate <=> Diphosphate + trans,trans-Farnesyl diphosphate (R02003, EC 2.5.1.10). Catalysed by geranylgeranyl diphosphate synthase, type II: CWM47_15605.
Step 3: trans,trans-Farnesyl diphosphate + Isopentenyl diphosphate <=> Geranylgeranyl diphosphate. trans,trans-Farnesyl diphosphate + Isopentenyl diphosphate <=> Diphosphate + Geranylgeranyl diphosphate (R02061, EC 2.5.1.29). Catalysed by geranylgeranyl diphosphate synthase, type II: CWM47_15605.

C1-unit interconversion, prokaryotes (module M00140, partly present)
Step 1: Tetrahydrofolate <=> 5,10-Methylenetetrahydrofolate. 5,10-Methylenetetrahydrofolate + Glycine + H2O <=> Tetrahydrofolate + L-Serine (R00945, EC 2.1.2.1). Catalysed by glycine hydroxymethyltransferase: glyA (CWM47_26195).
Step 2: 5,10-Methylenetetrahydrofolate <=> 5,10-Methenyltetrahydrofolate. 5,10-Methylenetetrahydrofolate + NADP+ <=> 5,10-Methenyltetrahydrofolate + NADPH (R01220, EC 1.5.1.5). Catalysed by methylenetetrahydrofolate dehydrogenase (NADP+) / methenyltetrahydrofolate cyclohydrolase: CWM47_04050.
Step 3: 5,10-Methenyltetrahydrofolate <=> 10-Formyltetrahydrofolate. 5,10-Methenyltetrahydrofolate + H2O <=> 10-Formyltetrahydrofolate + H+ (R01655, EC 3.5.4.9). Catalysed by methylenetetrahydrofolate dehydrogenase (NADP+) / methenyltetrahydrofolate cyclohydrolase: CWM47_04050.
Step 4: 10-Formyltetrahydrofolate <=> Tetrahydrofolate. Reaction R00943. No gene is listed for this step.

Propanoyl-CoA metabolism, propanoyl-CoA => succinyl-CoA (module M00741, partly present)
Step 1: Propanoyl-CoA <=> (S)-Methylmalonyl-CoA. ATP + Propanoyl-CoA + HCO3- <=> ADP + Orthophosphate + (S)-Methylmalonyl-CoA (R01859, EC 6.4.1.3). Catalysed by propionyl-CoA carboxylase beta subunit: CWM47_19680.
Step 2: (S)-Methylmalonyl-CoA <=> (R)-Methylmalonyl-CoA. (R)-Methylmalonyl-CoA <=> (S)-Methylmalonyl-CoA (R02765, EC 5.1.99.1). Catalysed by methylmalonyl-CoA/ethylmalonyl-CoA epimerase: mce (CWM47_15945).
Step 3: (R)-Methylmalonyl-CoA <=> Succinyl-CoA (R00833, EC 5.4.99.2). Catalysed by methylmalonyl-CoA mutase: CWM47_24690, CWM47_24695.

Galactose degradation, Leloir pathway, galactose => alpha-D-glucose-1P (module M00632, partly present)
Step 1: D-Galactose <=> alpha-D-Galactose (R10619, EC 5.1.3.3). Catalysed by aldose 1-epimerase: CWM47_06080, CWM47_06745, CWM47_12735, CWM47_17970.
Step 2: alpha-D-Galactose <=> alpha-D-Galactose 1-phosphate. ATP + alpha-D-Galactose <=> ADP + alpha-D-Galactose 1-phosphate (R01092, EC 2.7.1.6). Catalysed by galactokinase: CWM47_02060, galK (CWM47_18035).
Step 3: alpha-D-Galactose 1-phosphate + UDP-glucose <=> UDP-alpha-D-galactose + D-Glucose 1-phosphate. Reaction R00955. No gene is listed for this step.
Step 4: UDP-alpha-D-galactose <=> UDP-glucose. Reaction R00291 (galE), as in step 1 of module M01004.

Hydroxyproline degradation, trans-4-hydroxy-L-proline => 2-oxoglutarate (module M00948, partly present)
Step 1: Hydroxyproline <=> cis-4-Hydroxy-D-proline (R03296, EC 5.1.1.8). Catalysed by 4-hydroxyproline epimerase: CWM47_19135.
Step 2: cis-4-Hydroxy-D-proline <=> 1-Pyrroline-4-hydroxy-2-carboxylate. Reaction R11428. No gene is listed for this step.
Step 3: 1-Pyrroline-4-hydroxy-2-carboxylate <=> 2,5-Dioxopentanoate. 1-Pyrroline-4-hydroxy-2-carboxylate + H2O <=> 2,5-Dioxopentanoate + Ammonia (R02280, EC 3.5.4.22). Catalysed by 1-pyrroline-4-hydroxy-2-carboxylate deaminase: CWM47_19130.
Step 4: 2,5-Dioxopentanoate <=> 2-Oxoglutarate. 2,5-Dioxopentanoate + NADP+ + H2O <=> 2-Oxoglutarate + NADPH + H+ (R00264, EC 1.2.1.26, 1.2.1.3). Catalysed by aldehyde dehydrogenase (NAD+): CWM47_14060; 2,5-dioxopentanoate dehydrogenase: CWM47_02015.

Thiamine biosynthesis, archaea, AIR (+ NAD+) => TMP/TPP (module M00896, partly present)
Step 1: Glycine + NAD+ <=> ADP-5-ethyl-4-methylthiazole-2-carboxylate. Reaction R12026. No gene is listed for this step.
Step 2: ADP-5-ethyl-4-methylthiazole-2-carboxylate <=> 2-(2-Carboxy-4-methylthiazol-5-yl)ethyl phosphate. Reaction R10711. No gene is listed for this step.
Step 3: New starting compound: Aminoimidazole ribotide <=> 4-Amino-2-methyl-5-(phosphooxymethyl)pyrimidine. Reaction R03472. No gene is listed for this step.
Step 4: 4-Amino-2-methyl-5-(phosphooxymethyl)pyrimidine <=> 4-Amino-5-hydroxymethyl-2-methylpyrimidine diphosphate. Reaction R04509 (thiD), as in step 3 of module M00899.
Step 5: 4-Amino-5-hydroxymethyl-2-methylpyrimidine diphosphate + 2-(2-Carboxy-4-methylthiazol-5-yl)ethyl phosphate <=> Thiamin monophosphate. 4-Amino-5-hydroxymethyl-2-methylpyrimidine diphosphate + 2-(2-Carboxy-4-methylthiazol-5-yl)ethyl phosphate <=> Thiamin monophosphate + Diphosphate + CO2 (R10712, EC 2.5.1.3). Catalysed by thiamine-phosphate pyrophosphorylase: thiE.
Step 6: Thiamin monophosphate <=> Thiamin diphosphate. ATP + Thiamin monophosphate <=> ADP + Thiamin diphosphate (R00617, EC 2.7.4.16). Catalysed by thiamine-monophosphate kinase: thiL (CWM47_14855).

GDP-DDmanHep biosynthesis, sedoheptulose-7P => GDP-DDmanHep (module M01028, partly present)
Step 1: Sedoheptulose 7-phosphate <=> D-glycero-alpha-D-manno-Heptose 7-phosphate (R09769, EC 5.3.1.28). Catalysed by D-sedoheptulose 7-phosphate isomerase: gmhA, CWM47_20175.
Step 2: D-glycero-alpha-D-manno-Heptose 7-phosphate <=> D-glycero-alpha-D-manno-Heptose 1,7-bisphosphate. D-glycero-alpha-D-manno-Heptose 7-phosphate + ATP <=> D-glycero-alpha-D-manno-Heptose 1,7-bisphosphate + ADP (R09770, EC 2.7.1.168). Catalysed by D-glycero-alpha-D-manno-heptose-7-phosphate kinase: CWM47_28690.
